Cardiolipin Biosynthesis CL(13:0/i-17:0/18:2(9Z,11Z)/18:2(9Z,11Z)) (SMP0272657)

Organism: Mus musculus
Category: Metabolite Pathway / Metabolic

Description:
Cardiolipin (CL) is an important component of the inner mitochondrial membrane where it constitutes about 20% of the total lipid composition. It is essential for the optimal function of numerous enzymes that are involved in mitochondrial energy metabolism (Wikipedia). Cardiolipin biosynthesis occurs mainly in the mitochondria, but there also exists an alternative synthesis route for CDP-diacylglycerol that takes place in the endoplasmic reticulum. This second route may supplement this pathway. All membrane-localized enzymes are coloured dark green in the image. First, dihydroxyacetone phosphate (or glycerone phosphate) from glycolysis is used by the cytosolic enzyme glycerol-3-phosphate dehydrogenase [NAD(+)] to synthesize sn-glycerol 3-phosphate. Second, the mitochondrial outer membrane enzyme glycerol-3-phosphate acyltransferase esterifies an acyl-group to the sn-1 position of sn-glycerol 3-phosphate to form 1-acyl-sn-glycerol 3-phosphate (lysophosphatidic acid or LPA). Third, the enzyme 1-acyl-sn-glycerol-3-phosphate acyltransferase converts LPA into phosphatidic acid (PA or 1,2-diacyl-sn-glycerol 3-phosphate) by esterifying an acyl-group to the sn-2 position of the glycerol backbone. PA is then transferred to the inner mitochondrial membrane to continue cardiolipin synthesis. Fourth, magnesium-dependent phosphatidate cytidylyltransferase catalyzes the conversion of PA into CDP-diacylglycerol. Fifth, CDP-diacylglycerol--glycerol-3-phosphate 3-phosphatidyltransferase synthesizes phosphatidylglycerophosphate (PGP). Sixth, phosphatidylglycerophosphatase and protein-tyrosine phosphatase dephosphorylates PGP to form phosphatidylglycerol (PG). Last, cardiolipin synthase catalyzes the synthesis of cardiolipin by transferring a phosphatidyl group from a second CDP-diacylglycerol to PG. It requires a divalent metal cation cofactor.

References:
PMID 3027100, PMID 3755721, PMID 3015943, PMID 1721057, PMID 16682971, PMID 16141072